L-idonate degradation in an organism or community that the file does not name
Subsystem of ecoli_k12 (kshitijtandon/fisabio-gapseq-workshop), a genome-scale metabolic model of an organism or community that the file does not name. It holds 5 reactions and 3 genes.

- ATP + GLCN => H+ + ADP + 6-Phospho-D-gluconate in the cytosol. ATP:D-Gluconate 6-phosphotransferase (EC 2.7.1.12), encoded by NP_417894.2.
- NAD + GLCN <=> H+ + NADH + 5-Dehydrogluconate in the cytosol. D-Gluconate:NAD+ 5-oxidoreductase (EC 1.1.1.69), encoded by NP_418687.1.
- NADP + GLCN <=> H+ + NADPH + 5-Dehydrogluconate in the cytosol. D-Gluconate:NADP+ 5-oxidoreductase (EC 1.1.1.69), encoded by NP_418687.1.
- NAD + L-Idonate <=> H+ + NADH + 5-Dehydrogluconate in the cytosol. L-Idonate:NAD oxidoreductase (EC 1.1.1.264, 1.1.1.128), encoded by NP_418688.1.
- NADP + L-Idonate <=> H+ + NADPH + 5-Dehydrogluconate in the cytosol. L-Idonate:NADP oxidoreductase (EC 1.1.1.264, 1.1.1.128), encoded by NP_418688.1.